A KEGG organism pathway
Organism: Trematomus bernacchii (emerald rockcod) (Eukaryotes > Animals > Fishes > other Teleostei) (part 7 of 14)
Projected from a reference pathway through KEGG orthologs, so not all of it need apply to this organism.

Further reactions:
- Obtusifoliol <=> 4alpha-Methyl-5alpha-ergosta-8,14,24(28)-trien-3beta-ol. Obtusifoliol + 3 [Reduced NADPH---hemoprotein reductase] + 3 Oxygen <=> 4alpha-Methyl-5alpha-ergosta-8,14,24(28)-trien-3beta-ol + Formate + 3 [Oxidized NADPH---hemoprotein reductase] + 4 H2O (R05731, EC 1.14.14.154). Catalysed by sterol 14alpha-demethylase: cyp51a1.
- 4alpha-Methyl-5alpha-ergosta-8,14,24(28)-trien-3beta-ol <=> 4alpha-Methylfecosterol. 4alpha-Methyl-5alpha-ergosta-8,14,24(28)-trien-3beta-ol + NADPH + H+ <=> 4alpha-Methylfecosterol + NADP+ (R07483, EC 1.3.1.70). Catalysed by Delta14-sterol reductase: tm7sf2.
- 4alpha-Methylfecosterol <=> 24-Methylenelophenol (R07484, EC 5.3.3.5). Catalysed by cholestenol Delta-isomerase: ebp.
- Delta7-Avenasterol <=> 5-Dehydroavenasterol. Delta7-Avenasterol + 2 Ferrocytochrome b5 + Oxygen + 2 H+ <=> 5-Dehydroavenasterol + 2 Ferricytochrome b5 + 2 H2O (R07486, EC 1.14.19.20). Catalysed by Delta7-sterol 5-desaturase: 117479898, 117491402.
- 5-Dehydroavenasterol <=> Isofucosterol (R07487, EC 1.3.1.21). Catalysed by 7-dehydrocholesterol reductase: dhcr7.
- Isofucosterol <=> beta-Sitosterol. Isofucosterol + NADPH + H+ <=> beta-Sitosterol + NADP+ (R07488, EC 1.3.1.-). Catalysed by Delta24-sterol reductase: dhcr24.
- Episterol <=> 5-Dehydroepisterol. Episterol + 2 Ferrocytochrome b5 + Oxygen + 2 H+ <=> 5-Dehydroepisterol + 2 Ferricytochrome b5 + 2 H2O (R07491, EC 1.14.19.20). Catalysed by Delta7-sterol 5-desaturase: 117479898, 117491402.
- 5-Dehydroepisterol <=> 24-Methylenecholesterol (R07492, EC 1.3.1.21). Catalysed by 7-dehydrocholesterol reductase: dhcr7.
- 24-Methylenecholesterol <=> Campesterol. 24-Methylenecholesterol + NADPH + H+ <=> Campesterol + NADP+ (R07493, EC 1.3.1.-). Catalysed by Delta24-sterol reductase: dhcr24.
- (3S)-Citramalyl-CoA <=> Acetyl-CoA + Pyruvate (R00237, EC 4.1.3.25). Catalysed by (S)-citramalyl-CoA lyase: clybl (117481265).
- OPC8-CoA <=> trans-2-Enoyl-OPC8-CoA. OPC8-CoA + FAD <=> trans-2-Enoyl-OPC8-CoA + FADH2 (R07888, EC 1.3.3.6). Catalysed by acyl-CoA oxidase: acox1, acox3.
- 3-Oxo-OPC8-CoA <=> OPC6-CoA. OPC6-CoA + Acetyl-CoA <=> CoA + 3-Oxo-OPC8-CoA (R07891, EC 2.3.1.16). Catalysed by acetyl-CoA acyltransferase 1: acaa1.
- OPC6-CoA <=> trans-2-Enoyl-OPC6-CoA. OPC6-CoA + FAD <=> trans-2-Enoyl-OPC6-CoA + FADH2 (R07892, EC 1.3.3.6). Catalysed by acyl-CoA oxidase: acox1, acox3.
- 3-Oxo-OPC6-CoA <=> OPC4-CoA. OPC4-CoA + Acetyl-CoA <=> CoA + 3-Oxo-OPC6-CoA (R07895, EC 2.3.1.16). Catalysed by acetyl-CoA acyltransferase 1: acaa1.
- OPC4-CoA <=> trans-2-Enoyl-OPC4-CoA. OPC4-CoA + FAD <=> trans-2-Enoyl-OPC4-CoA + FADH2 (R07896, EC 1.3.3.6). Catalysed by acyl-CoA oxidase: acox1, acox3.
- 3-Oxo-OPC4-CoA <=> (+)-7-Isojasmonic acid CoA. (+)-7-Isojasmonic acid CoA + Acetyl-CoA <=> CoA + 3-Oxo-OPC4-CoA (R07899, EC 2.3.1.16). Catalysed by acetyl-CoA acyltransferase 1: acaa1.
- Pyruvate <=> Oxaloacetate. ATP + Pyruvate + HCO3- <=> ADP + Orthophosphate + Oxaloacetate (R00344, EC 6.4.1.1). Catalysed by pyruvate carboxylase: pcxb (117487853).
- Citrate <=> Acetyl-CoA. ATP + Citrate + CoA <=> ADP + Orthophosphate + Acetyl-CoA + Oxaloacetate (R00352, EC 2.3.3.8). Catalysed by ATP citrate (pro-S)-lyase: 117473860, aclya (117493124).
- (2S)-Ethylmalonyl-CoA <=> (2R)-Ethylmalonyl-CoA (R09979, EC 5.1.99.1). Catalysed by methylmalonyl-CoA/ethylmalonyl-CoA epimerase: mcee.
- 2-Oxoglutarate <=> L-Glutamate. L-Glutamate + NADP+ + H2O <=> 2-Oxoglutarate + Ammonia + NADPH + H+ (R00248, EC 1.4.1.3). Catalysed by glutamate dehydrogenase (NAD(P)+): 117473510, glud1a (117494675).
- D-Erythrose 4-phosphate + Glycerone phosphate <=> Sedoheptulose 1,7-bisphosphate. Sedoheptulose 1,7-bisphosphate <=> Glycerone phosphate + D-Erythrose 4-phosphate (R01829, EC 4.1.2.13). Catalysed by fructose-bisphosphate aldolase, class I: aldoca, aldoab, aldob, aldocb.
- 3-Methyl-2-oxobutanoic acid <=> L-Valine. L-Valine + 2-Oxoglutarate <=> 3-Methyl-2-oxobutanoic acid + L-Glutamate (R01214, EC 2.6.1.42). Catalysed by branched-chain amino acid aminotransferase: bcat2.
- (S)-3-Methyl-2-oxopentanoic acid <=> L-Isoleucine. L-Isoleucine + 2-Oxoglutarate <=> (S)-3-Methyl-2-oxopentanoic acid + L-Glutamate (R02199, EC 2.6.1.42). Catalysed by branched-chain amino acid aminotransferase: bcat2.
- L-Histidinol phosphate <=> L-Histidinol. L-Histidinol phosphate + H2O <=> L-Histidinol + Orthophosphate (R03013, EC 3.1.3.15). Catalysed by histidinol-phosphatase: 117481358.
- D-Glycerate <=> 2-Phospho-D-glycerate. D-Glycerate + ATP <=> 2-Phospho-D-glycerate + ADP (R08572, EC 2.7.1.165). Catalysed by glycerate 2-kinase: glyctk (117489672).
- L-Glutamate <=> L-Glutamyl-tRNA(Glu). tRNA(Glu) + L-Glutamate + ATP <=> L-Glutamyl-tRNA(Glu) + Diphosphate + AMP (R05578, EC 6.1.1.17). Catalysed by glutamyl-tRNA synthetase: ears2 (117481552); bifunctional glutamyl/prolyl-tRNA synthetase: eprs1 (117472250).
- Malonyl-[acp] methyl ester <=> 3-Ketoglutaryl-[acp] methyl ester. Malonyl-[acp] methyl ester + Malonyl-[acyl-carrier protein] <=> 3-Ketoglutaryl-[acp] methyl ester + CO2 + Acyl-carrier protein (R10115, EC 2.3.1.179). Catalysed by 3-oxoacyl-[acyl-carrier-protein] synthase II: oxsm.
- Glutaryl-[acp] methyl ester <=> 3-Ketopimeloyl-[acp] methyl ester. Glutaryl-[acp] methyl ester + Malonyl-[acyl-carrier protein] <=> 3-Ketopimeloyl-[acp] methyl ester + CO2 + Acyl-carrier protein (R10119, EC 2.3.1.179). Catalysed by 3-oxoacyl-[acyl-carrier-protein] synthase II: oxsm.
- alpha-D-Sedoheptulopyranose 7-phosphate <=> 2-epi-5-epi-Valiolone. alpha-D-Sedoheptulopyranose 7-phosphate <=> 2-epi-5-epi-Valiolone + Orthophosphate (R10937, EC 4.2.3.152). Catalysed by 2-epi-5-epi-valiolone synthase: eevs (117475577).
- Dodecanoyl-[acyl-carrier protein] <=> Dodecanoic acid. Dodecanoyl-[acyl-carrier protein] + H2O <=> Acyl-carrier protein + Dodecanoic acid (R04014, EC 3.1.2.21). Catalysed by medium-chain acyl-[acyl-carrier-protein] hydrolase: olah (117477937).
- Uridine <=> alpha-D-Ribose 1-phosphate. Uridine + Orthophosphate <=> Uracil + alpha-D-Ribose 1-phosphate (R01876, EC 2.4.2.3). Catalysed by uridine phosphorylase: upp1 (117480743), upp2 (117485981).
- Riboflavin <=> FMN. ATP + Riboflavin <=> ADP + FMN (R00549, EC 2.7.1.26). Catalysed by riboflavin kinase: rfk (117472763).
- FMN <=> FAD. ATP + FMN <=> Diphosphate + FAD (R00161, EC 2.7.7.2). Catalysed by FAD synthetase: flad1 (117480733).
- 5-Methoxy-2-methyl-3-(all-trans-polyprenyl)benzene-1,4-diol <=> 3-Demethylubiquinol. 5-Methoxy-2-methyl-3-(all-trans-polyprenyl)benzene-1,4-diol + Reduced acceptor + Oxygen <=> 3-Demethylubiquinol + Acceptor + H2O (R12067, EC 1.14.99.60). Catalysed by 3-demethoxyubiquinol 3-hydroxylase: coq7.
- L-Cystathionine <=> L-Homocysteine. L-Cystathionine + H2O <=> L-Homocysteine + Ammonia + Pyruvate (R01286, EC 4.4.1.13). Catalysed by kynurenine---oxoglutarate transaminase / cysteine-S-conjugate beta-lyase / glutamine---phenylpyruvate transaminase: kyat1 (117476427), 117491025.
- L-Homocysteine <=> L-Methionine. 5-Methyltetrahydrofolate + L-Homocysteine <=> Tetrahydrofolate + L-Methionine (R00946, EC 2.1.1.13). Catalysed by 5-methyltetrahydrofolate--homocysteine methyltransferase: mtr (117474127).
- Cob(II)yrinate a,c diamide <=> Adenosyl cobyrinate a,c diamide. 2 ATP + 2 Cob(II)yrinate a,c diamide + [Reduced NADPH---hemoprotein reductase] <=> 2 Triphosphate + 2 Adenosyl cobyrinate a,c diamide + [Oxidized NADPH---hemoprotein reductase] (R12184, EC 2.5.1.17). Catalysed by cob(I)alamin adenosyltransferase: mmab (117475975).
- 5-Carboxy-2-pentenoyl-CoA <=> (3S)-3-Hydroxyadipyl-CoA. 5-Carboxy-2-pentenoyl-CoA + H2O <=> (3S)-3-Hydroxyadipyl-CoA (R06942, EC 4.2.1.17). Catalysed by enoyl-CoA hydratase: echs1; enoyl-CoA hydratase / 3-hydroxyacyl-CoA dehydrogenase / 3,2-trans-enoyl-CoA isomerase: ehhadh; enoyl-CoA hydratase / long-chain 3-hydroxyacyl-CoA dehydrogenase: hadhab.
- (3S)-3-Hydroxyadipyl-CoA <=> 3-Oxoadipyl-CoA. (3S)-3-Hydroxyadipyl-CoA + NAD+ <=> 3-Oxoadipyl-CoA + NADH + H+ (R06941, EC 1.1.1.35). Catalysed by 3-hydroxyacyl-CoA dehydrogenase: hadh; enoyl-CoA hydratase / 3-hydroxyacyl-CoA dehydrogenase / 3,2-trans-enoyl-CoA isomerase: ehhadh.
- D-Fructose 6-phosphate <=> D-Mannose 6-phosphate. D-Mannose 6-phosphate <=> D-Fructose 6-phosphate (R00772, EC 5.3.1.8). Catalysed by mannose-6-phosphate isomerase: mpi (117497274).
- Oxaloacetate <=> L-Aspartate. L-Aspartate + 2-Oxoglutarate <=> Oxaloacetate + L-Glutamate (R00355, EC 2.6.1.1). Catalysed by aspartate aminotransferase, cytoplasmic: 117482080, got1l1, got1; aspartate aminotransferase, mitochondrial: got2b.
- Pyruvate <=> L-Alanine. L-Alanine + 2-Oxoglutarate <=> Pyruvate + L-Glutamate (R00258, EC 2.6.1.2). Catalysed by alanine transaminase: gpt2 (117479888), si:ch211-217a12.1 (117484015), gpt2l (117488287), 117488297, 117495136, 117495246, 117495247.
- L-Glutamate <=> N-Acetyl-L-glutamate. Acetyl-CoA + L-Glutamate <=> CoA + N-Acetyl-L-glutamate (R00259, EC 2.3.1.1). Catalysed by N-acetylglutamate synthase: nags (117499362).
- 7,8-Dihydroneopterin 3'-triphosphate <=> 6-Carboxy-5,6,7,8-tetrahydropterin. 7,8-Dihydroneopterin 3'-triphosphate + H2O <=> 6-Carboxy-5,6,7,8-tetrahydropterin + Acetaldehyde + Triphosphate (R09959, EC 4.1.2.50). Catalysed by 6-pyruvoyltetrahydropterin/6-carboxytetrahydropterin synthase: pts.
- Acetate <=> Acetyl-CoA. ATP + Acetate + CoA <=> AMP + Diphosphate + Acetyl-CoA (R00235, EC 6.2.1.1). Catalysed by acetyl-CoA synthetase: acss2 (117483551), acss1 (117492632), acss2l (117500263).
- L-Gulonate <=> L-Gulono-1,4-lactone. L-Gulono-1,4-lactone + H2O <=> L-Gulonate (R02933, EC 3.1.1.17). Catalysed by gluconolactonase: rgn (117469131).
- 2-Oxo-3-hydroxy-4-phosphobutanoate <=> O-Phospho-4-hydroxy-L-threonine. O-Phospho-4-hydroxy-L-threonine + 2-Oxoglutarate <=> 2-Oxo-3-hydroxy-4-phosphobutanoate + L-Glutamate (R05085, EC 2.6.1.52). Catalysed by phosphoserine aminotransferase: psat1.
- Pyridoxine phosphate <=> Pyridoxal phosphate. Pyridoxine phosphate + Oxygen <=> Hydrogen peroxide + Pyridoxal phosphate (R00278, EC 1.4.3.5). Catalysed by pyridoxamine 5'-phosphate oxidase: pnpo (117474142).
- Thiamin monophosphate <=> Thiamine. Thiamin monophosphate + H2O <=> Thiamine + Orthophosphate (R02135, EC 3.1.3.1, 3.1.3.2). Catalysed by alkaline phosphatase: alp3, alpl, 117495894, alpi.1; low molecular weight phosphotyrosine protein phosphatase: acp1 (117493042).
- Thiamine <=> Thiamin diphosphate. ATP + Thiamine <=> AMP + Thiamin diphosphate (R00619, EC 2.7.6.2). Catalysed by thiamine pyrophosphokinase: tpk1 (117484146).
- L-Tryptophan <=> Tryptamine. L-Tryptophan <=> Tryptamine + CO2 (R00685, EC 4.1.1.105, 4.1.1.28). Catalysed by aromatic-L-amino-acid/L-tryptophan decarboxylase: 117480093, 117480719, 117480720.
- 2-trans,6-trans-Farnesal <=> Farnesoic acid. 2-trans,6-trans-Farnesal + NAD+ + H2O <=> Farnesoic acid + NADH + H+ (R08146, EC 1.2.1.3). Catalysed by aldehyde dehydrogenase (NAD+): 117468703, 117468704, 117470728, aldh16a1, aldh3a2b.
- L-Threonine <=> 2-Oxobutanoate. L-Threonine <=> 2-Oxobutanoate + Ammonia (R00996, EC 4.3.1.19). Catalysed by threonine dehydratase: 117476236; L-serine/L-threonine ammonia-lyase: 117472968, 117486639.
- L-Cystathionine <=> L-Cysteine. L-Cystathionine + H2O <=> L-Cysteine + Ammonia + 2-Oxobutanoate (R01001, EC 4.4.1.1). Catalysed by cystathionine gamma-lyase: cth (117495763).
- L-Tyrosine <=> Tyramine. L-Tyrosine <=> Tyramine + CO2 (R00736, EC 4.1.1.28). Catalysed by aromatic-L-amino-acid/L-tryptophan decarboxylase: 117480093, 117480719, 117480720.
- Ammonia <=> L-Glutamine. ATP + L-Glutamate + Ammonia <=> ADP + Orthophosphate + L-Glutamine (R00253, EC 6.3.1.2). Catalysed by glutamine synthetase: 117479007, glula (117488674), glulb (117490996).
- (2R)-3-Sulfolactate <=> 3-Sulfopyruvate. (2R)-3-Sulfolactate + NAD+ <=> 3-Sulfopyruvate + NADH + H+ (R07136, EC 1.1.1.37). Catalysed by malate dehydrogenase: mdh1ab; malate dehydrogenase: mdh2.
- N-Acetylornithine <=> L-Ornithine. N-Acetylornithine + H2O <=> Acetate + L-Ornithine (R00669, EC 3.5.1.14). Catalysed by aminoacylase: 117489886.
- L-Aspartate <=> beta-Alanine. L-Aspartate <=> beta-Alanine + CO2 (R00489, EC 4.1.1.11, 4.1.1.15). Catalysed by glutamate decarboxylase: zgc:163121, 117479924, 117481019, 117488989, gad2; sulfinoalanine decarboxylase / aspartate 1-decarboxylase: csad (117494172), 117497109.
- Acetoacetate <=> (R)-3-Hydroxybutanoate. (R)-3-Hydroxybutanoate + NAD+ <=> Acetoacetate + NADH + H+ (R01361, EC 1.1.1.30). Catalysed by 3-hydroxybutyrate dehydrogenase: bdh1 (117495146).
- Spermine <=> 3-Aminopropanal. Spermine + Oxygen + H2O <=> Spermidine + 3-Aminopropanal + Hydrogen peroxide (R09076, EC 1.5.3.16). Catalysed by spermine oxidase: smox (117482374).
- 3-Aminopropanal <=> beta-Alanine. 3-Aminopropanal + NAD+ + H2O <=> beta-Alanine + NADH + H+ (R00904, EC 1.2.1.3, 1.2.1.5). Catalysed by aldehyde dehydrogenase (NAD+): 117468703, 117468704, 117470728, aldh16a1, aldh3a2b; aldehyde dehydrogenase (NAD(P)+): aldh3b1 (117469275), aldh3b4 (117475974); aldehyde dehydrogenase family 9 member A1: aldh9a1b, aldh9a1a.1; aldehyde dehydrogenase family 7 member A1: aldh7a1.
- dTDP-glucose <=> dTDP-4-oxo-6-deoxy-D-glucose. dTDP-glucose <=> dTDP-4-oxo-6-deoxy-D-glucose + H2O (R06513, EC 4.2.1.46). Catalysed by dTDP-glucose 4,6-dehydratase: 117499023.
- N-Acetyl-alpha-D-galactosamine 1-phosphate <=> UDP-N-acetyl-D-galactosamine. UTP + N-Acetyl-alpha-D-galactosamine 1-phosphate <=> Diphosphate + UDP-N-acetyl-D-galactosamine (R10183, EC 2.7.7.83). Catalysed by UDP-N-acetylglucosamine/UDP-N-acetylgalactosamine diphosphorylase: uap1l1, uap1.
- Glycerone <=> Glycerone phosphate. ATP + Glycerone <=> ADP + Glycerone phosphate (R01011, EC 2.7.1.29). Catalysed by triose/dihydroxyacetone kinase / FAD-AMP lyase (cyclizing): tkfc (117497990).
- (S)-Malate <=> Pyruvate + CO2. (S)-Malate + NADP+ <=> Pyruvate + CO2 + NADPH + H+ (R00216, EC 1.1.1.40). Catalysed by malate dehydrogenase (oxaloacetate-decarboxylating)(NADP+): me1 (117480615), me3 (117481169).
- Sulfate <=> Adenylyl sulfate. ATP + Sulfate <=> Diphosphate + Adenylyl sulfate (R00529, EC 2.7.7.4). Catalysed by 3'-phosphoadenosine 5'-phosphosulfate synthase: papss1 (117481693), 117499933.
- Adenylyl sulfate <=> 3'-Phosphoadenylyl sulfate. ATP + Adenylyl sulfate <=> ADP + 3'-Phosphoadenylyl sulfate (R00509, EC 2.7.1.25). Catalysed by 3'-phosphoadenosine 5'-phosphosulfate synthase: papss1, 117499933.
- 2,5-Dioxopentanoate <=> 2-Oxoglutarate. 2,5-Dioxopentanoate + NADP+ + H2O <=> 2-Oxoglutarate + NADPH + H+ (R00264, EC 1.2.1.3). Catalysed by aldehyde dehydrogenase (NAD+): 117468703, 117468704, 117470728, aldh16a1, aldh3a2b.
- Phenylpyruvate <=> L-Phenylalanine. L-Phenylalanine + 2-Oxoglutarate <=> Phenylpyruvate + L-Glutamate (R00694, EC 2.6.1.1, 2.6.1.5). Catalysed by tyrosine aminotransferase: tat; aspartate aminotransferase, cytoplasmic: 117482080, got1l1, got1; aspartate aminotransferase, mitochondrial: got2b.
- L-Glutamate 5-semialdehyde <=> L-Glutamate. L-Glutamate 5-semialdehyde + NADP+ + H2O <=> L-Glutamate + NADPH + H+ (R13148, EC 1.2.1.88). Catalysed by 1-pyrroline-5-carboxylate dehydrogenase: aldh4a1 (117482494).
- D-Mannose 6-phosphate <=> 3-Deoxy-D-glycero-D-galacto-non-2-ulopyranosonate 9-phosphate. Phosphoenolpyruvate + D-Mannose 6-phosphate + H2O <=> 3-Deoxy-D-glycero-D-galacto-non-2-ulopyranosonate 9-phosphate + Orthophosphate (R11439, EC 2.5.1.132). Catalysed by sialic acid synthase: nansa.
- 3-Deoxy-D-glycero-D-galacto-non-2-ulopyranosonate <=> CMP-3-deoxy-D-glycero-D-galacto-non-2-ulopyranosonate. CTP + 3-Deoxy-D-glycero-D-galacto-non-2-ulopyranosonate <=> Diphosphate + CMP-3-deoxy-D-glycero-D-galacto-non-2-ulopyranosonate (R11441, EC 2.7.7.92). Catalysed by N-acylneuraminate/3-deoxy-D-glycero-D-galacto-nononate cytidylyltransferase: 117498140.
- UDP-glucuronate <=> UDP-D-xylose. UDP-glucuronate <=> UDP-D-xylose + CO2 (R01384, EC 4.1.1.35). Catalysed by UDP-glucuronate decarboxylase: uxs1 (117481172).
- N-Acetyl-D-glucosamine <=> N-Acetyl-D-glucosamine 6-phosphate. ATP + N-Acetyl-D-glucosamine <=> ADP + N-Acetyl-D-glucosamine 6-phosphate (R01201, EC 2.7.1.59). Catalysed by N-acetylglucosamine kinase: nagk (117487859).
- L-Ornithine <=> Putrescine. L-Ornithine <=> Putrescine + CO2 (R00670, EC 4.1.1.17). Catalysed by ornithine decarboxylase: 117470214, odc1 (117473392).
- Lc3Cer <=> Paragloboside. UDP-D-galactose + Lc3Cer <=> UDP + Paragloboside (R05977, EC 2.4.1.275, 2.4.1.-). Catalysed by beta-1,4-galactosyltransferase 1: 117482566, b4galt1l, 117484079; beta-1,4-galactosyltransferase 2: b4galt2; beta-1,4-galactosyltransferase 3: b4galt3, 117500538, 117500540, 117500561; beta-1,4-galactosyltransferase 4: b4galt4 (117490772).
- Hexadecanoic acid <=> Palmitoyl-CoA. ATP + Hexadecanoic acid + CoA <=> AMP + Palmitoyl-CoA + Diphosphate (R01280, EC 6.2.1.3). Catalysed by long-chain-fatty-acid---CoA ligase: acsl5 (117473286), acsl4a (117475153), 117475262, acsl3a (117475898), acsl1a (117481699), acsl3b (117488415), acsl6 (117490392), acsl2 (117496797); long-chain-fatty-acid---CoA ligase: 117473030, 117473031, 117473085, 117473086, acsbg1 (117491283), acsbg2 (117495603).
- Ubiquinone + NADH + H+ => Ubiquinol + NAD+. Ubiquinone + NADH + H+ + 4 H+ <=> Ubiquinol + NAD+ + 4 H+ (R11945, EC 7.1.1.2). Catalysed by NADH dehydrogenase (ubiquinone) Fe-S protein 1: ndufs1 (117499030); NADH dehydrogenase (ubiquinone) Fe-S protein 2: ndufs2 (117487684); NADH dehydrogenase (ubiquinone) Fe-S protein 3: ndufs3 (117471871); NADH dehydrogenase (ubiquinone) Fe-S protein 7: ndufs7 (117495740); NADH dehydrogenase (ubiquinone) Fe-S protein 8: 117474917, ndufs8b (117487209); NADH dehydrogenase (ubiquinone) flavoprotein 1: ndufv1 (117478316), 117480381; NADH dehydrogenase (ubiquinone) flavoprotein 2: ndufv2 (117500264).
- Ubiquinone + Succinate <=> Ubiquinol + Fumarate (R13223, EC 1.3.5.1). Catalysed by succinate dehydrogenase (ubiquinone) flavoprotein subunit: sdha; succinate dehydrogenase (ubiquinone) iron-sulfur subunit: sdhb, 117493970.
- D-Ribose 5-phosphate <=> 5-Phospho-alpha-D-ribose 1-diphosphate. ATP + D-Ribose 5-phosphate <=> AMP + 5-Phospho-alpha-D-ribose 1-diphosphate (R01049, EC 2.7.6.1). Catalysed by ribose-phosphate pyrophosphokinase: prps1b (117475120), 117499141.
- (Glc)3 (GlcNAc)2 (Man)9 (PP-Dol)1 + Protein asparagine <=> Dolichyl diphosphate + (Glc)3 (GlcNAc)2 (Man)9 (Asn)1. Protein asparagine + G00008 <=> Dolichyl diphosphate + G00009 (R05976, EC 2.4.99.18). Catalysed by dolichyl-diphosphooligosaccharide---protein glycosyltransferase subunit 4: ost4 (117498326); dolichyl-diphosphooligosaccharide---protein glycosyltransferase: 117470780, stt3a (117472138), 117477539; dolichyl-diphosphooligosaccharide---protein glycosyltransferase subunit 1 (ribophorin I): rpn1 (117475474); dolichyl-diphosphooligosaccharide---protein glycosyltransferase subunit 2 (ribophorin II): rpn2 (117475519); dolichyl-diphosphooligosaccharide---protein glycosyltransferase subunit DAD1/OST2: dad1 (117488456); dolichyl-diphosphooligosaccharide---protein glycosyltransferase subunit DDOST/WBP1: ddost (117494203).
- ADP + Orthophosphate <=> ATP + H2O. ATP + H2O <=> ADP + Orthophosphate (R00086, EC 3.6.1.15, 3.6.1.5, 3.6.1.-). Catalysed by adenosinetriphosphatase: 117479062; apyrase: entpd1 (117473650), entpd3 (117480637); nucleoside-triphosphatase: ntpcr (117499438).
- Malonyl-[acyl-carrier protein] + Hexadecanoyl-[acp] <=> 3-Oxostearoyl-[acp]. Hexadecanoyl-[acp] + Malonyl-[acyl-carrier protein] <=> 3-Oxostearoyl-[acp] + Acyl-carrier protein + CO2 (R07762, EC 2.3.1.179, 2.3.1.199). Catalysed by 3-oxoacyl-[acyl-carrier-protein] synthase II: oxsm; elongation of very long chain fatty acids protein 6: 117470678, 117474012, elovl6 (117491452).
- Octanoyl-[acp] <=> Octanoic acid. Octanoyl-[acp] + H2O <=> Acyl-carrier protein + Octanoic acid (R08157, EC 3.1.2.21). Catalysed by medium-chain acyl-[acyl-carrier-protein] hydrolase: olah.
- Decanoyl-[acp] <=> Decanoic acid. Decanoyl-[acp] + H2O <=> Acyl-carrier protein + Decanoic acid (R08158, EC 3.1.2.21). Catalysed by medium-chain acyl-[acyl-carrier-protein] hydrolase: olah.
- Tetradecanoyl-[acp] <=> Tetradecanoic acid. Tetradecanoyl-[acp] + H2O <=> Acyl-carrier protein + Tetradecanoic acid (R08159, EC 3.1.2.14). Catalysed by fatty acid synthase, animal type: fasn.
- Hexadecanoyl-[acp] <=> Hexadecanoic acid. Hexadecanoyl-[acp] + H2O <=> Acyl-carrier protein + Hexadecanoic acid (R01706, EC 2.3.1.85). Catalysed by fatty acid synthase, animal type: fasn.
- Hexadecanoic acid <=> Palmitoyl-CoA. Palmitoyl-CoA + H2O <=> CoA + Hexadecanoic acid (R01274, EC 3.1.2.2, 3.1.2.22). Catalysed by acyl-coenzyme A thioesterase 1/2/4: 117479722, 117479723, 117486872, 117500154, 117500155, 117500156; palmitoyl-protein thioesterase: ppt2b (117477927), ppt1 (117478371), 117500493; acyl-coenzyme A thioesterase 7: acot7 (117494154).
- Palmitoyl-CoA + Retinol <=> CoA + Retinyl palmitate (R02367, EC 2.3.1.76). Catalysed by diacylglycerol O-acyltransferase 1: dgat1a, 117480668.
- Links Retinyl palmitate and Hexadecanoic acid + Retinol. Retinyl palmitate + H2O <=> Retinol + Hexadecanoic acid (R02368, EC 3.1.1.-). Catalysed by patatin-like phospholipase domain-containing protein 4: pnpla4 (117498904).
- Retinol <=> Retinal. Retinol + NAD+ <=> Retinal + NADH + H+ (R02124, EC 1.1.1.1, 1.1.1.105). Catalysed by S-(hydroxymethyl)glutathione dehydrogenase / alcohol dehydrogenase: 117486626, 117486635, 117486675, 117486676, 117486678, 117486679, 117486680, 117486681, 117486752, 117491028, 117491042; all-trans-retinol dehydrogenase (NAD+): 117473770, 117478553; dehydrogenase/reductase SDR family member 7C: dhrs7cb (117482596), 117493179.
- Retinal <=> beta-Carotene. beta-Carotene + Oxygen <=> 2 Retinal (R00032, EC 1.13.11.63). Catalysed by beta-carotene 15,15'-dioxygenase: bco1l (117472313), bco1 (117483913).
- Retinal <=> Retinoate. Retinal + NAD+ + H2O <=> Retinoate + NADH + H+ (R02123, EC 1.2.1.36). Catalysed by retinal dehydrogenase: aldh1a2 (117471820), 117473247, aldh1a3 (117491152).
- Retinoate <=> all-trans-4-Hydroxyretinoic acid. Retinoate + [Reduced NADPH---hemoprotein reductase] + Oxygen <=> all-trans-4-Hydroxyretinoic acid + [Oxidized NADPH---hemoprotein reductase] + H2O (R08392, EC 1.14.14.1, 1.14.14.-). Catalysed by cytochrome P450 family 3 subfamily A: 117482177, 117482178, 117494023, 117499753, 117499755; cytochrome P450 family 26 subfamily A: cyp26a1 (117473447); cytochrome P450 family 26 subfamily B: cyp26b1 (117498139); cytochrome P450 family 26 subfamily C: cyp26c1 (117490893).
- Retinal <=> Retinoate. Retinal + Oxygen + H2O <=> Retinoate + Hydrogen peroxide (R02125, EC 1.2.3.1). Catalysed by aldehyde oxidase: aox6 (117499028), 117499029.
- Links Retinol and Retinyl ester. Acyl-CoA + Retinol <=> CoA + Retinyl ester (R02366, EC 2.3.1.76). Catalysed by diacylglycerol O-acyltransferase 1: dgat1a, 117480668.
- Links Retinyl ester and 11-cis-Retinol. Retinyl ester + H2O <=> 11-cis-Retinol + Fatty acid (R08388, EC 3.1.1.64). Catalysed by retinoid isomerohydrolase / lutein isomerase: rpe65a (117488911), 117495541.
- 11-cis-Retinol <=> 11-cis-Retinyl palmitate. Palmitoyl-CoA + 11-cis-Retinol <=> CoA + 11-cis-Retinyl palmitate (R08381, EC 2.3.1.76). Catalysed by diacylglycerol O-acyltransferase 1: dgat1a, 117480668.
- 11-cis-Retinol <=> 11-cis-Retinyl palmitate. Palmitoylphosphatidylcholine + 11-cis-Retinol <=> 11-cis-Retinyl palmitate + 2-Acyl-sn-glycero-3-phosphocholine (R08389, EC 2.3.1.135). Catalysed by phosphatidylcholine-retinol O-acyltransferase: lrata (117481521), si:dkey-30k22.5 (117481522).
- Retinol <=> Retinal. Retinol + NADP+ <=> Retinal + NADPH + H+ (R08379, EC 1.1.1.300, 1.1.1.-). Catalysed by short-chain dehydrogenase/reductase 3: dhrs3b (117489360); dehydrogenase/reductase SDR family member 4: dhrs4 (117488135); retinol dehydrogenase 8: 117482331, zgc:109982 (117490971), rdh8a (117493034), 117493422; retinol dehydrogenase 10: rdh10a (117484041); retinol dehydrogenase 12: si:ch211-107o10.3 (117471483), zgc:112332 (117483893), si:dkey-73n8.3 (117483894), 117491866, rdh12 (117493757), rdh12l (117498336); retinol dehydrogenase 13: 117473327.
- Links Retinol and Retinyl ester. Phosphatidylcholine + Retinol <=> 2-Acyl-sn-glycero-3-phosphocholine + Retinyl ester (R08387, EC 2.3.1.135). Catalysed by phosphatidylcholine-retinol O-acyltransferase: lrata, si:dkey-30k22.5.
- CoA <=> Acyl-carrier protein. CoA + Apo-[acyl-carrier protein] <=> Adenosine 3',5'-bisphosphate + Acyl-carrier protein (R01625, EC 2.7.8.-). Catalysed by 4'-phosphopantetheinyl transferase: aasdhppt (117470461).
- Pantetheine 4'-phosphate <=> Dephospho-CoA. Dephospho-CoA + H2O <=> Pantetheine 4'-phosphate + AMP (R03036, EC 3.6.1.9). Catalysed by ectonucleotide pyrophosphatase/phosphodiesterase family member 1/3: 117477537, enpp1 (117486896).
- Acetyl-CoA <=> Malonyl-CoA. Malonyl-CoA <=> Acetyl-CoA + CO2 (R00233, EC 4.1.1.9). Catalysed by malonyl-CoA decarboxylase: mlycd (117491842).
- Malonyl-CoA <=> Very-long-chain 3-oxoacyl-CoA. Very-long-chain acyl-CoA + Malonyl-CoA <=> Very-long-chain 3-oxoacyl-CoA + CO2 + CoA (R10825, EC 2.3.1.199). Catalysed by elongation of very long chain fatty acids protein 6: 117470678, 117474012, elovl6; elongation of very long chain fatty acids protein 5: elovl5 (117499491); elongation of very long chain fatty acids protein 1: elovl1a (117488744), elovl1b (117495223); elongation of very long chain fatty acids protein 4: elovl4a (117480378), elovl8a (117488607), 117492218, 117495409, 117495410; elongation of very long chain fatty acids protein 7: elovl7a (117472738).
- Acetoacetyl-CoA <=> Acetoacetate. Succinyl-CoA + Acetoacetate <=> Succinate + Acetoacetyl-CoA (R00410, EC 2.8.3.5). Catalysed by 3-oxoacid CoA-transferase: oxct1a (117472904).
- Acetoacetyl-CoA <=> Acetoacetate. ATP + Acetoacetate + CoA <=> AMP + Diphosphate + Acetoacetyl-CoA (R01357, EC 6.2.1.16). Catalysed by acetoacetyl-CoA synthetase: aacs (117472788).
- Cholesterol <=> Cholesterol sulfate. Cholesterol + Sulfate <=> Cholesterol sulfate + H2O (R08941, EC 3.1.6.2). Catalysed by steryl-sulfatase: sts (117498901).
- Cholesterol <=> Cholesterol sulfate. Cholesterol + 3'-Phosphoadenylyl sulfate <=> Cholesterol sulfate + Adenosine 3',5'-bisphosphate (R08977, EC 2.8.2.2). Catalysed by alcohol sulfotransferase: 117474514, 117474599, 117474600, 117476984, sult2st3 (117480712), 117482602, 117482605.
- Cholesterol <=> 7-Dehydrocholesterol. Cholesterol + Oxygen + NADH + H+ <=> 7-Dehydrocholesterol + NAD+ + 2 H2O (R11007, EC 1.14.19.21). Catalysed by cholesterol 7-desaturase: zgc:92275 (117478759).
- Cholesterol <=> 7-Dehydrocholesterol. Cholesterol + Oxygen + NADPH + H+ <=> 7-Dehydrocholesterol + NADP+ + 2 H2O (R11008, EC 1.14.19.21). Catalysed by cholesterol 7-desaturase: zgc:92275.
- 3alpha,7alpha-Dihydroxy-5beta-cholestane <=> 3alpha,7alpha,12alpha-Trihydroxy-5beta-cholestane. 3alpha,7alpha-Dihydroxy-5beta-cholestane + [Reduced NADPH---hemoprotein reductase] + Oxygen <=> 3alpha,7alpha,12alpha-Trihydroxy-5beta-cholestane + [Oxidized NADPH---hemoprotein reductase] + H2O (R07204, EC 1.14.14.139). Catalysed by sterol 12-alpha-hydroxylase: 117488443, 117490710.
- Episterol <=> 5,7,24(28)-Ergostatrienol. Episterol + 2 Ferrocytochrome b5 + Oxygen + 2 H+ <=> 5,7,24(28)-Ergostatrienol + 2 Ferricytochrome b5 + 2 H2O (R07505). Catalysed by Delta7-sterol 5-desaturase: 117479898, 117491402.
- 24-Methylenecholesterol <=> 24-epi-Campesterol. 24-Methylenecholesterol + NADPH + H+ <=> 24-epi-Campesterol + NADP+ (R11096, EC 1.3.1.-). Catalysed by Delta24-sterol reductase: dhcr24.
- Carnosine <=> beta-Alanyl-N(pi)-methyl-L-histidine. S-Adenosyl-L-methionine + Carnosine <=> S-Adenosyl-L-homocysteine + beta-Alanyl-N(pi)-methyl-L-histidine (R02144, EC 2.1.1.22). Catalysed by carnosine N-methyltransferase: carnmt1 (117472945).
- beta-Alanine <=> Carnosine. Carnosine + H2O <=> beta-Alanine + L-Histidine (R01166, EC 3.4.13.18). Catalysed by cytosolic nonspecific dipeptidase: cndp2 (117477704).

This pathway is Metabolic pathways - Trematomus bernacchii (emerald rockcod).
KEGG pathway tben01100
